One subsystem of AGORA2 Escherichia coli P0302293 3, a genome-scale metabolic model of Escherichia coli P0302293 3, version 2.01: 14 reactions and 13 genes.

1. 3,4-Dihydroxy-2-butanone-4-phosphate synthase, EC 4.1.99.12
   D-ribulose 5-phosphate(2-) -> 3,4-dihydroxy-2-butanone 4-phosphate + Formate + proton  (cytosol)
   Genes: 1116074.3.3319_6.peg
   MetaNetX MNXR26412

2. riboflavin synthase, EC 2.5.1.9
   4-(1-D-Ribitylamino)-5-aminouracil + 3,4-dihydroxy-2-butanone 4-phosphate -> 6,7-Dimethyl-8-(1-D-ribityl)lumazine + 2 Water + hydrogenphosphate  (cytosol)
   Genes: 1116074.3.442_8.peg
   MetaNetX MNXR82301

3. riboflavin synthase, EC 2.5.1.9
   2 6,7-Dimethyl-8-(1-D-ribityl)lumazine -> 4-(1-D-Ribitylamino)-5-aminouracil + Riboflavin  (cytosol)
   Genes: 1116074.3.1626_10.peg
   MetaNetX MNXR84099

4. Riboflavin Kinase, EC 2.7.1.26
   ATP + Riboflavin -> ADP + FMN + proton  (cytosol)
   Genes: 1116074.3.16_19_17.peg
   KEGG R00549; MetaNetX MNXR103429

5. FMN Adenylyltransferase, EC 2.7.7.2
   ATP + FMN + proton -> Flavin adenine dinucleotide oxidized + Diphosphate  (cytosol)
   Genes: 1116074.3.16_19_17.peg
   Rhea 17240; KEGG R00161; MetaNetX MNXR95501

6. FMN reductase, EC 1.5.1.29
   FMN + proton + Nicotinamide adenine dinucleotide - reduced -> Reduced FMN + Nicotinamide adenine dinucleotide  (cytosol)
   Genes: ECP03022933_RS04950
   MetaNetX MNXR69003

7. diaminohydroxyphosphoribosylaminopryrimidine deaminase (25drapp), EC 3.5.4.26
   2,5-Diamino-6-(ribosylamino)-4-(3H)-pyrimidinone 5-phosphate + Water + proton -> 5-Amino-6-(5-phosphoribosylamino)uracil + Ammonium  (cytosol)
   Genes: 1116074.3.441_2_5.peg

8. 5-amino-6-(5-phosphoribosylamino)uracil reductase, EC 1.1.1.193
   5-Amino-6-(5-phosphoribosylamino)uracil + proton + Nicotinamide adenine dinucleotide phosphate - reduced -> 5-Amino-6-(5-phosphoribitylamino)uracil + Nicotinamide adenine dinucleotide phosphate  (cytosol)
   Genes: 1116074.3.441_2_5.peg
   MetaNetX MNXR745

9. pyrimidine phosphatase, EC 3.1.3.-
   5-Amino-6-(5-phosphoribitylamino)uracil + Water -> 4-(1-D-Ribitylamino)-5-aminouracil + hydrogenphosphate  (cytosol)
   MetaNetX MNXR4352

10. Ferroxidase, EC 1.16.3.1
   4 Fe2+ + 4 proton + O2 -> 4 Fe3+ + 2 Water  (cytosol)
   Genes: ECP03022933_RS04095
   MetaNetX MNXR2250

11. GTP cyclohydrolase II, EC 3.5.4.25
   GTP + 3 Water -> 2,5-Diamino-6-hydroxy-4-(5-phosphoribosylamino)-pyrimidine + Formate + 2 proton + Diphosphate  (cytosol)
   Genes: 1116074.3.1362.peg
   MetaNetX MNXR2835

12. diaminohydroxyphosphoribosylaminopyrimidine deaminase, EC 3.5.4.26
   2,5-Diamino-6-hydroxy-4-(5-phosphoribosylamino)-pyrimidine + Water + proton -> 5-Amino-6-(5-phosphoribosylamino)uracil + Ammonium  (cytosol)
   Genes: ECP03022933_RS02255 and ECP03022933_RS02255
   MetaNetX MNXR82287

13. GTP diphosphokinase, EC 2.7.6.5
   ATP + GTP -> AMP + Guanosine 3-diphosphate 5-triphosphate + proton  (cytosol)
   Genes: ECP03022933_RS15290 or ECP03022933_RS19980
   MetaNetX MNXR69192

14. 5-Nucleotidase (dTMP), EC 3.1.3.35, 3.1.3.5, 3.1.3.89
   Water + NMN -> hydrogenphosphate + N-Ribosylnicotinamide  (cytosol)
   Genes: ECP03022933_RS02605 or ECP03022933_RS22150
   MetaNetX MNXR15016

Genes: 1116074.3.441_2_5.peg, 1116074.3.3319_6.peg, ECP03022933_RS02255, ECP03022933_RS04095, 1116074.3.16_19_17.peg, ECP03022933_RS04950, 1116074.3.1362.peg, ECP03022933_RS15290, ECP03022933_RS19980, ECP03022933_RS02605, ECP03022933_RS22150, 1116074.3.442_8.peg, 1116074.3.1626_10.peg

Subsystem: Vitamin B2 metabolism